E. coli iJR904 (bioasp/meneco-pp): Transport
Organism: an organism or community that the file does not name
72 reactions.
The model file names no subsystems; reactions are grouped by the subsystem or pathway that their identifiers have in BiGG, VMH, KEGG or MetaCyc, so a group may be only a fragment of its pathway.

1. N-Acetyl-D-glucosamine transport via PEP:Pyr PTS
   N-Acetyl-D-glucosamine [extraorganism] + Phosphoenolpyruvate [cytosol] -> Pyruvate [cytosol] + N-Acetyl-D-glucosamine 6-phosphate [cytosol]

2. Adenosine transport in via proton symport
   Adenosine [extraorganism] + H+ [extraorganism] -> H+ [cytosol] + Adenosine [cytosol]

3. ADNt2r
   Adenosine [extraorganism] + H+ [extraorganism] <-> H+ [cytosol] + Adenosine [cytosol]

4. L-alanine transport via ABC system
   ala-L [extraorganism] + ATP C10H12N5O13P3 [cytosol] + H2O [cytosol] -> ADP C10H12N5O10P2 [cytosol] + H+ [cytosol] + ala-L [cytosol] + Phosphate [cytosol]

5. L-arabinose transport via ABC system, EC 3.6.3.17
   arab-L [extraorganism] + ATP C10H12N5O13P3 [cytosol] + H2O [cytosol] -> ADP C10H12N5O10P2 [cytosol] + H+ [cytosol] + Phosphate [cytosol] + arab-L [cytosol]

6. L-arabinose transport via proton symport
   arab-L [extraorganism] + H+ [extraorganism] <-> H+ [cytosol] + arab-L [cytosol]

7. L asparagine reversible transport via proton symport
   asn-L [extraorganism] + H+ [extraorganism] <-> H+ [cytosol] + asn-L [cytosol]

8. L-aspartate transport via ABC system, EC 3.6.3.21
   asp-L [extraorganism] + ATP C10H12N5O13P3 [cytosol] + H2O [cytosol] -> ADP C10H12N5O10P2 [cytosol] + H+ [cytosol] + asp-L [cytosol] + Phosphate [cytosol]

9. Choline transport via ABC system
   ATP C10H12N5O13P3 [cytosol] + Choline C5H14NO [extraorganism] + H2O [cytosol] -> Choline C5H14NO [cytosol] + ADP C10H12N5O10P2 [cytosol] + H+ [cytosol] + Phosphate [cytosol]

10. Cytidine transport in via proton symport
   Cytidine [extraorganism] + H+ [extraorganism] -> H+ [cytosol] + Cytidine [cytosol]

11. D-alanine transport via proton symport
   ala-D [extraorganism] + H+ [extraorganism] <-> H+ [cytosol] + ala-D [cytosol]

12. Dihydroxyacetone transport via facilitated diffusion
   Dihydroxyacetone [extraorganism] <-> Dihydroxyacetone [cytosol]

13. Iron (II) transport via ABC system
   ATP C10H12N5O13P3 [cytosol] + Fe2+ [extraorganism] + H2O [cytosol] -> ADP C10H12N5O10P2 [cytosol] + H+ [cytosol] + Phosphate [cytosol] + Fe2+ [cytosol]

14. D-fructose transport via PEP:Pyr PTS
   D-Fructose [extraorganism] + Phosphoenolpyruvate [cytosol] -> Pyruvate [cytosol] + D-Fructose 1-phosphate [cytosol]

15. Glucose-6-phosphate transport via phosphate antiport
   D-Glucose 6-phosphate [extraorganism] + 2 Phosphate [cytosol] -> 2 Phosphate [extraorganism] + D-Glucose 6-phosphate [cytosol]

16. Galactitol transport via PEP:Pyr PTS
   Galactitol [extraorganism] + Phosphoenolpyruvate [cytosol] -> Pyruvate [cytosol] + Galactitol 1-phosphate [cytosol]

17. D-galacturonate transport via proton symport, reversible
   D-Galacturonate [extraorganism] + H+ [extraorganism] <-> D-Galacturonate [cytosol] + H+ [cytosol]

18. D-galactose transport via ABC system, EC 3.6.3.17
   ATP C10H12N5O13P3 [cytosol] + D-Galactose [extraorganism] + H2O [cytosol] -> ADP C10H12N5O10P2 [cytosol] + H+ [cytosol] + D-Galactose [cytosol] + Phosphate [cytosol]

19. D galactose transport in via proton symport
   D-Galactose [extraorganism] + H+ [extraorganism] -> H+ [cytosol] + D-Galactose [cytosol]

20. D-glucosamine transport via PEP:Pyr PTS
   D-Glucosamine [extraorganism] + Phosphoenolpyruvate [cytosol] -> Pyruvate [cytosol] + D-Glucosamine 6-phosphate [cytosol]

21. D-gluconate transport via proton symport, reversible
   D-Gluconate [extraorganism] + H+ [extraorganism] <-> H+ [cytosol] + D-Gluconate [cytosol]

22. D-glucuronate transport via proton symport, reversible
   D-Glucuronate [extraorganism] + H+ [extraorganism] <-> H+ [cytosol] + D-Glucuronate [cytosol]

23. D-glucose transport via PEP:Pyr PTS
   glc-D [extraorganism] + Phosphoenolpyruvate [cytosol] -> Pyruvate [cytosol] + D-Glucose 6-phosphate [cytosol]

24. L-glutamate transport via ABC system, EC 3.6.3.21
   ATP C10H12N5O13P3 [cytosol] + glu-L [extraorganism] + H2O [cytosol] -> ADP C10H12N5O10P2 [cytosol] + H+ [cytosol] + glu-L [cytosol] + Phosphate [cytosol]

25. Na+/glutamate symport
   glu-L [extraorganism] + Sodium [extraorganism] -> glu-L [cytosol] + Sodium [cytosol]

26. Glycine betaine transport via ABC system
   ATP C10H12N5O13P3 [cytosol] + Glycine betaine [extraorganism] + H2O [cytosol] -> ADP C10H12N5O10P2 [cytosol] + H+ [cytosol] + Glycine betaine [cytosol] + Phosphate [cytosol]

27. Glycine betaine transport via proton symport, reversible
   Glycine betaine [extraorganism] + H+ [extraorganism] <-> H+ [cytosol] + Glycine betaine [cytosol]

28. Sn-Glycerol 3-phosphate transport via ABC system, EC 3.6.3.20
   ATP C10H12N5O13P3 [cytosol] + Glycerol 3-phosphate [extraorganism] + H2O [cytosol] -> ADP C10H12N5O10P2 [cytosol] + H+ [cytosol] + Phosphate [cytosol] + Glycerol 3-phosphate [cytosol]

29. Glycerol-3-phosphate : phosphate antiporter
   Glycerol 3-phosphate [extraorganism] + Phosphate [cytosol] -> Phosphate [extraorganism] + Glycerol 3-phosphate [cytosol]

30. Hexadecanoate transport via proton symport
   H+ [extraorganism] + Hexadecanoate (n-C16:0) [extraorganism] -> H+ [cytosol] + Hexadecanoate (n-C16:0) [cytosol]

31. L-histidine transport via ABC system, EC 3.6.3.21
   ATP C10H12N5O13P3 [cytosol] + H2O [cytosol] + his-L [extraorganism] -> ADP C10H12N5O10P2 [cytosol] + H+ [cytosol] + his-L [cytosol] + Phosphate [cytosol]

32. L histidine reversible transport via proton symport
   H+ [extraorganism] + his-L [extraorganism] <-> H+ [cytosol] + his-L [cytosol]

33. L-isoleucine transport via ABC system
   ATP C10H12N5O13P3 [cytosol] + H2O [cytosol] + ile-L [extraorganism] -> ADP C10H12N5O10P2 [cytosol] + H+ [cytosol] + Phosphate [cytosol] + ile-L [cytosol]

34. L isoleucine reversible transport via proton symport
   H+ [extraorganism] + ile-L [extraorganism] <-> H+ [cytosol] + ile-L [cytosol]

35. Inosine transport in via proton symport
   H+ [extraorganism] + Inosine [extraorganism] -> H+ [cytosol] + Inosine [cytosol]

36. INSt2r
   H+ [extraorganism] + Inosine [extraorganism] <-> H+ [cytosol] + Inosine [cytosol]

37. Potassium ABC transporter, EC 3.6.3.10, 3.6.3.12
   ATP C10H12N5O13P3 [cytosol] + H2O [cytosol] + Potassium [extraorganism] -> ADP C10H12N5O10P2 [cytosol] + H+ [cytosol] + Phosphate [cytosol] + Potassium [cytosol]

38. L-leucine transport via ABC system
   ATP C10H12N5O13P3 [cytosol] + H2O [cytosol] + leu-L [extraorganism] -> leu-L [cytosol] + ADP C10H12N5O10P2 [cytosol] + H+ [cytosol] + Phosphate [cytosol]

39. L leucine reversible transport via proton symport
   H+ [extraorganism] + leu-L [extraorganism] <-> leu-L [cytosol] + H+ [cytosol]

40. Maltohexaose transport via ABC system
   ATP C10H12N5O13P3 [cytosol] + H2O [cytosol] + Maltohexaose [extraorganism] -> Maltohexaose [cytosol] + ADP C10H12N5O10P2 [cytosol] + H+ [cytosol] + Phosphate [cytosol]

41. Maltotriose transport via ABC system, EC 3.6.3
   ATP C10H12N5O13P3 [cytosol] + H2O [cytosol] + Maltotriose C18H32O16 [extraorganism] -> ADP C10H12N5O10P2 [cytosol] + Maltotriose C18H32O16 [cytosol] + H+ [cytosol] + Phosphate [cytosol]

42. Maltose transport via ABC system, EC 3.6.3.19
   ATP C10H12N5O13P3 [cytosol] + H2O [cytosol] + Maltose C12H22O11 [extraorganism] -> ADP C10H12N5O10P2 [cytosol] + H+ [cytosol] + Phosphate [cytosol] + Maltose C12H22O11 [cytosol]

43. Maltose transport via PEP:Pyr PTS
   Maltose C12H22O11 [extraorganism] + Phosphoenolpyruvate [cytosol] -> Pyruvate [cytosol] + Maltose 6'-phosphate [cytosol]

44. D-mannose transport via PEP:Pyr PTS
   D-Mannose [extraorganism] + Phosphoenolpyruvate [cytosol] -> Pyruvate [cytosol] + D-Mannose 6-phosphate [cytosol]

45. D-methionine transport via ABC system
   ATP C10H12N5O13P3 [cytosol] + H2O [cytosol] + met-D [extraorganism] -> ADP C10H12N5O10P2 [cytosol] + H+ [cytosol] + Phosphate [cytosol] + met-D [cytosol]

46. L-methionine transport via ABC system
   ATP C10H12N5O13P3 [cytosol] + H2O [cytosol] + met-L [extraorganism] -> ADP C10H12N5O10P2 [cytosol] + H+ [cytosol] + Phosphate [cytosol] + met-L [cytosol]

47. Mannitol transport via PEP:Pyr PTS
   D-Mannitol [extraorganism] + Phosphoenolpyruvate [cytosol] -> Pyruvate [cytosol] + D-Mannitol 1-phosphate [cytosol]

48. Octadecanoate transport via proton symport
   H+ [extraorganism] + Octadecanoate (n-C18:0) [extraorganism] -> H+ [cytosol] + Octadecanoate (n-C18:0) [cytosol]

49. L phenylalanine reversible transport via proton symport
   H+ [extraorganism] + phe-L [extraorganism] <-> H+ [cytosol] + phe-L [cytosol]

50. Phosphate transport via ABC system, EC 3.6.3.27
   ATP C10H12N5O13P3 [cytosol] + H2O [cytosol] + Phosphate [extraorganism] -> ADP C10H12N5O10P2 [cytosol] + H+ [cytosol] + 2 Phosphate [cytosol]

51. L-proline transport via ABC system
   ATP C10H12N5O13P3 [cytosol] + H2O [cytosol] + pro-L [extraorganism] -> ADP C10H12N5O10P2 [cytosol] + pro-L [cytosol] + H+ [cytosol] + Phosphate [cytosol]

52. Putrescine transport via ABC system, EC 3.6.3.31
   ATP C10H12N5O13P3 [cytosol] + H2O [cytosol] + Putrescine [extraorganism] -> Putrescine [cytosol] + ADP C10H12N5O10P2 [cytosol] + H+ [cytosol] + Phosphate [cytosol]

53. D-ribose transport via ABC system, EC 3.6.3.17
   ATP C10H12N5O13P3 [cytosol] + H2O [cytosol] + rib-D [extraorganism] -> ADP C10H12N5O10P2 [cytosol] + H+ [cytosol] + rib-D [cytosol] + Phosphate [cytosol]

54. L serine reversible transport via proton symport
   H+ [extraorganism] + ser-L [extraorganism] <-> H+ [cytosol] + ser-L [cytosol]

55. SUCCt2b
   H+ [cytosol] + Succinate [cytosol] -> H+ [extraorganism] + Succinate [extraorganism]

56. Tartrate/succinate antiporter
   Succinate [cytosol] + tartr-L [extraorganism] <-> tartr-L [cytosol] + Succinate [extraorganism]

57. Sucrose transport via PEP:Pyr PTS
   Phosphoenolpyruvate [cytosol] + Sucrose C12H22O11 [extraorganism] -> Pyruvate [cytosol] + Sucrose 6-phosphate [cytosol]

58. Sulfate transport via ABC system, EC 3.6.3.25
   ATP C10H12N5O13P3 [cytosol] + H2O [cytosol] + Sulfate [extraorganism] -> ADP C10H12N5O10P2 [cytosol] + H+ [cytosol] + Sulfate [cytosol] + Phosphate [cytosol]

59. Taurine transport via ABC system, EC 3.6.3.36
   ATP C10H12N5O13P3 [cytosol] + H2O [cytosol] + Taurine C2H7NO3S [extraorganism] -> ADP C10H12N5O10P2 [cytosol] + H+ [cytosol] + Taurine C2H7NO3S [cytosol] + Phosphate [cytosol]

60. Thymidine transport in via proton symport
   H+ [extraorganism] + Thymidine C10H14N2O5 [extraorganism] -> Thymidine C10H14N2O5 [cytosol] + H+ [cytosol]

61. Thiamine transport via ABC system
   ATP C10H12N5O13P3 [cytosol] + H2O [cytosol] + Thiamin [extraorganism] -> ADP C10H12N5O10P2 [cytosol] + H+ [cytosol] + Thiamin [cytosol] + Phosphate [cytosol]

62. L threonine reversible transport via proton symport
   H+ [extraorganism] + thr-L [extraorganism] <-> thr-L [cytosol] + H+ [cytosol]

63. Trehalose transport via PEP:Pyr PTS, EC 2.7.1.69
   Phosphoenolpyruvate [cytosol] + Trehalose [extraorganism] -> Alpha,alpha'-Trehalose 6-phosphate [cytosol] + Pyruvate [cytosol]

64. L tryptophan reversible transport via proton symport
   H+ [extraorganism] + trp-L [extraorganism] <-> trp-L [cytosol] + H+ [cytosol]

65. Thiosulfate transport via ABC system, EC 3.6.3.25
   ATP C10H12N5O13P3 [cytosol] + H2O [cytosol] + Thiosulfate [extraorganism] -> ADP C10H12N5O10P2 [cytosol] + H+ [cytosol] + Phosphate [cytosol] + Thiosulfate [cytosol]

66. L tyrosine reversible transport via proton symport
   H+ [extraorganism] + tyr-L [extraorganism] <-> tyr-L [cytosol] + H+ [cytosol]

67. Uracil transport in via proton symport
   H+ [extraorganism] + Uracil [extraorganism] -> H+ [cytosol] + Uracil [cytosol]

68. L-valine transport via ABC system
   ATP C10H12N5O13P3 [cytosol] + H2O [cytosol] + val-L [extraorganism] -> ADP C10H12N5O10P2 [cytosol] + H+ [cytosol] + val-L [cytosol] + Phosphate [cytosol]

69. Xanthine transport in via proton symport
   H+ [extraorganism] + Xanthine [extraorganism] -> H+ [cytosol] + Xanthine [cytosol]

70. D-xylose transport in via proton symport
   H+ [extraorganism] + xyl-D [extraorganism] -> H+ [cytosol] + xyl-D [cytosol]

71. Nitrite transport in via proton symport, reversible
   H+ [extraorganism] + Nitrite [extraorganism] <-> Nitrite [cytosol] + H+ [cytosol]

72. Nitrate transport in via nitrite antiport
   Nitrite [cytosol] + Nitrate [extraorganism] -> Nitrate [cytosol] + Nitrite [extraorganism]